A KEGG organism pathway
Organism: Streptomyces sp. Mg1 (Prokaryotes > Bacteria > Actinomycetota > Streptomyces)
Projected from a reference pathway through KEGG orthologs, so not all of it need apply to this organism.

## Reactions
  L-4-Hydroxyphenylglycine + L-Arginine + L-Serine => Nocardicin G. 5 ATP + 3 L-4-Hydroxyphenylglycine + L-Arginine + L-Serine + H2O <=> 5 AMP + 5 Diphosphate + Nocardicin G + L-4-Hydroxyphenylglycyl-L-arginine (R10880). Catalysed by MbtH protein: M444_32700, M444_32725, M444_37885.
  L-Aspartate => 4-Phospho-L-aspartate. ATP + L-Aspartate <=> ADP + 4-Phospho-L-aspartate (R00480, EC 2.7.2.4). Catalysed by aspartate kinase: M444_19005.
  Sulfate => Adenylyl sulfate. ATP + Sulfate <=> Diphosphate + Adenylyl sulfate (R00529, EC 2.7.7.4). Catalysed by sulfate adenylyltransferase subunit 1: M444_26765; sulfate adenylyltransferase subunit 2: M444_26770.
  Pyruvate + L-Aspartate 4-semialdehyde => (2S,4S)-4-Hydroxy-2,3,4,5-tetrahydrodipicolinate. L-Aspartate 4-semialdehyde + Pyruvate <=> (2S,4S)-4-Hydroxy-2,3,4,5-tetrahydrodipicolinate + H2O (R10147, EC 4.3.3.7). Catalysed by 4-hydroxy-tetrahydrodipicolinate synthase: M444_25320, M444_30640, M444_15760.
  (2S,4S)-4-Hydroxy-2,3,4,5-tetrahydrodipicolinate => 2,3,4,5-Tetrahydrodipicolinate. 2,3,4,5-Tetrahydrodipicolinate + NAD+ + H2O <=> (2S,4S)-4-Hydroxy-2,3,4,5-tetrahydrodipicolinate + NADH + H+ (R04198, EC 1.17.1.8). Catalysed by 4-hydroxy-tetrahydrodipicolinate reductase: M444_25295.
  (2S,4S)-4-Hydroxy-2,3,4,5-tetrahydrodipicolinate => 2,3,4,5-Tetrahydrodipicolinate. 2,3,4,5-Tetrahydrodipicolinate + NADP+ + H2O <=> (2S,4S)-4-Hydroxy-2,3,4,5-tetrahydrodipicolinate + NADPH + H+ (R04199, EC 1.17.1.8). Catalysed by 4-hydroxy-tetrahydrodipicolinate reductase: M444_25295.

## Other genes on the map
  M444_19010: aspartate-semialdehyde dehydrogenase [K00133; EC 1.2.1.11]
  M444_12930: aspartate-semialdehyde dehydrogenase [K00133; EC 1.2.1.11]

Name of this pathway: Monobactam biosynthesis - Streptomyces sp. Mg1
KEGG pathway strm00261
Class: Metabolism > Biosynthesis of other secondary metabolites

Monobactams are beta-lactam antibiotics containing a monocyclic beta-lactam nucleus, which is structurally different from penicillin and cephalosporin core structures with another fused ring. This diagram shows biosynthesis of nocardicin A, a naturally occurring monobactam, via the pentapeptide formed by condensation of L-4-hydroxyphenylglycine (L-pHPG), L-arginine and L-serine. Other naturally occurring monobactams are also shown but the biosynthetic pathway is not yet fully characterized. Sulfazecin and other 3-aminomonobactamic acid derivatives are derived from serine or threonine, and tabtoxinine-beta-lactam is a phytotoxin. Aztreonam, a synthetic monobactam originally isolated as SQ 26,180 from Chromobacterium violaceum, is the first clinically used monobactam.
